EMBL GEMs Clostridium scindens ATCC 35704: Lipopolysaccharide Biosynthesis / Recycling
Organism: Clostridium scindens ATCC 35704
4 reactions.
The model file names no subsystems; reactions are grouped by the subsystem or pathway that their identifiers have in BiGG, VMH, KEGG or MetaCyc, so a group may be only a fragment of its pathway.

1. Galactosyltransferase LPS O antigen biosynthesis (OGLT)
   Undecaprenyl phosphate + UDPgalactose → UMP + Undecaprenyl-diphosphate-galactose  (cytosol)

2. Rhamnosyl transferase LPS O antigen biosynthesis (ORLT)
   DTDP-L-rhamnose + Undecaprenyl-diphosphate-galactose → DTDP + H+ + Undecaprenyl-diphosphate-galactose-rhamnose  (cytosol)

3. Mannosyl transferase LPS O antigen biosynthesis (OMLT)
   GDP-D-mannose + Undecaprenyl-diphosphate-galactose-rhamnose → GDP + H+ + Undecaprenyl-diphosphate-galactose-rhamnose-mannose  (cytosol)

4. Abequosyl transferase LPS O antigen biosynthesis (OALT)
   Undecaprenyl-diphosphate-galactose-rhamnose-mannose + CDP-abequose → CDP + H+ + Undecaprenyl diphosphate galactose-rhamnose-mannose-abequose  (cytosol)